Transport in Homo sapiens (part 7 of 100)
Subsystem of EC_HMR (SysBioChalmers/EnzymeConstrained_humanModels), a genome-scale metabolic model of Homo sapiens. It holds 22879 reactions.
The model file names no subsystems; reactions are grouped by the subsystem or pathway that their identifiers have in BiGG, VMH, KEGG or MetaCyc, so a group may be only a fragment of its pathway.

- 2.51915e-07 prot_P56597 [peroxisome] + pmet_HMR_4018 [mitochondria] → ATP [mitochondria] + GDP [mitochondria]. (No3), no gene assigned.
- 2.51915e-07 prot_Q9Y5B8 [peroxisome] + pmet_HMR_4018 [mitochondria] → ATP [mitochondria] + GDP [mitochondria]. (No4), no gene assigned.
- 2.51915e-07 prot_O75414 [peroxisome] + pmet_HMR_4018 [mitochondria] → ATP [mitochondria] + GDP [mitochondria]. (No5), no gene assigned.
- 2.51915e-07 prot_P15531 [peroxisome] + pmet_HMR_4018 [mitochondria] → ATP [mitochondria] + GDP [mitochondria]. (No6), no gene assigned.
- 0.00146199 prot_P22392 [peroxisome] + pmet_HMR_4018 [mitochondria] → ATP [mitochondria] + GDP [mitochondria]. (No7), no gene assigned.
- 2.51915e-07 prot_Q13232 [peroxisome] + pmet_HMR_4044 [cytosol] → ATP [cytosol] + dADP [cytosol]. (No1), no gene assigned.
- 2.51915e-07 prot_O00746 [peroxisome] + pmet_HMR_4044 [cytosol] → ATP [cytosol] + dADP [cytosol]. (No2), no gene assigned.
- 2.51915e-07 prot_P56597 [peroxisome] + pmet_HMR_4044 [cytosol] → ATP [cytosol] + dADP [cytosol]. (No3), no gene assigned.
- 2.51915e-07 prot_Q9Y5B8 [peroxisome] + pmet_HMR_4044 [cytosol] → ATP [cytosol] + dADP [cytosol]. (No4), no gene assigned.
- 2.51915e-07 prot_O75414 [peroxisome] + pmet_HMR_4044 [cytosol] → ATP [cytosol] + dADP [cytosol]. (No5), no gene assigned.
- 2.51915e-07 prot_P15531 [peroxisome] + pmet_HMR_4044 [cytosol] → ATP [cytosol] + dADP [cytosol]. (No6), no gene assigned.
- 0.00146199 prot_P22392 [peroxisome] + pmet_HMR_4044 [cytosol] → ATP [cytosol] + dADP [cytosol]. (No7), no gene assigned.
- 2.51915e-07 prot_Q13232 [peroxisome] + pmet_HMR_4291 [cytosol] → ATP [cytosol] + IDP [cytosol]. (No1), no gene assigned.
- 2.51915e-07 prot_O00746 [peroxisome] + pmet_HMR_4291 [cytosol] → ATP [cytosol] + IDP [cytosol]. (No2), no gene assigned.
- 2.51915e-07 prot_P56597 [peroxisome] + pmet_HMR_4291 [cytosol] → ATP [cytosol] + IDP [cytosol]. (No3), no gene assigned.
- 2.51915e-07 prot_Q9Y5B8 [peroxisome] + pmet_HMR_4291 [cytosol] → ATP [cytosol] + IDP [cytosol]. (No4), no gene assigned.
- 2.51915e-07 prot_O75414 [peroxisome] + pmet_HMR_4291 [cytosol] → ATP [cytosol] + IDP [cytosol]. (No5), no gene assigned.
- 2.51915e-07 prot_P15531 [peroxisome] + pmet_HMR_4291 [cytosol] → ATP [cytosol] + IDP [cytosol]. (No6), no gene assigned.
- 0.00146199 prot_P22392 [peroxisome] + pmet_HMR_4291 [cytosol] → ATP [cytosol] + IDP [cytosol]. (No7), no gene assigned.
- 2.51915e-07 prot_Q13232 [peroxisome] + pmet_HMR_4420 [mitochondria] → ATP [mitochondria] + dADP [mitochondria]. (No1), no gene assigned.
- dADP [mitochondria] + dTDP [mitochondria] + 5.78704e-05 prot_P23919 [peroxisome] → dATP [mitochondria] + dTMP [mitochondria]. (No1), no gene assigned.
- dATP [mitochondria] + dTMP [mitochondria] + 5.78704e-05 prot_P23919 [peroxisome] → dADP [mitochondria] + dTDP [mitochondria]. (reversible) (No1), no gene assigned.
- ATP [mitochondria] + dTDP [mitochondria] + 2.51915e-07 prot_O00746 [peroxisome] → ADP [mitochondria] + dTTP [mitochondria]. (reversible) (No1), no gene assigned.
- ADP [mitochondria] + dTTP [mitochondria] + 2.51915e-07 prot_O00746 [peroxisome] → ATP [mitochondria] + dTDP [mitochondria]. (No1), no gene assigned.
- 2.51915e-07 prot_O00746 [peroxisome] + pmet_HMR_4420 [mitochondria] → ATP [mitochondria] + dADP [mitochondria]. (No2), no gene assigned.
- 2.51915e-07 prot_P56597 [peroxisome] + pmet_HMR_4420 [mitochondria] → ATP [mitochondria] + dADP [mitochondria]. (No3), no gene assigned.
- 2.51915e-07 prot_Q9Y5B8 [peroxisome] + pmet_HMR_4420 [mitochondria] → ATP [mitochondria] + dADP [mitochondria]. (No4), no gene assigned.
- 2.51915e-07 prot_O75414 [peroxisome] + pmet_HMR_4420 [mitochondria] → ATP [mitochondria] + dADP [mitochondria]. (No5), no gene assigned.
- 2.51915e-07 prot_P15531 [peroxisome] + pmet_HMR_4420 [mitochondria] → ATP [mitochondria] + dADP [mitochondria]. (No6), no gene assigned.
- 0.00146199 prot_P22392 [peroxisome] + pmet_HMR_4420 [mitochondria] → ATP [mitochondria] + dADP [mitochondria]. (No7), no gene assigned.
- 2.51915e-07 prot_Q13232 [peroxisome] + pmet_HMR_4570 [cytosol] → ATP [cytosol] + dGDP [cytosol]. (No1), no gene assigned.
- 2.51915e-07 prot_O00746 [peroxisome] + pmet_HMR_4570 [cytosol] → ATP [cytosol] + dGDP [cytosol]. (No2), no gene assigned.
- 2.51915e-07 prot_P56597 [peroxisome] + pmet_HMR_4570 [cytosol] → ATP [cytosol] + dGDP [cytosol]. (No3), no gene assigned.
- 2.51915e-07 prot_Q9Y5B8 [peroxisome] + pmet_HMR_4570 [cytosol] → ATP [cytosol] + dGDP [cytosol]. (No4), no gene assigned.
- 2.51915e-07 prot_O75414 [peroxisome] + pmet_HMR_4570 [cytosol] → ATP [cytosol] + dGDP [cytosol]. (No5), no gene assigned.
- 2.51915e-07 prot_P15531 [peroxisome] + pmet_HMR_4570 [cytosol] → ATP [cytosol] + dGDP [cytosol]. (No6), no gene assigned.
- 0.00146199 prot_P22392 [peroxisome] + pmet_HMR_4570 [cytosol] → ATP [cytosol] + dGDP [cytosol]. (No7), no gene assigned.
- 2.51915e-07 prot_Q13232 [peroxisome] + pmet_HMR_4572 [mitochondria] → ATP [mitochondria] + dGDP [mitochondria]. (No1), no gene assigned.
- 2.51915e-07 prot_O00746 [peroxisome] + pmet_HMR_4572 [mitochondria] → ATP [mitochondria] + dGDP [mitochondria]. (No2), no gene assigned.
- 2.51915e-07 prot_P56597 [peroxisome] + pmet_HMR_4572 [mitochondria] → ATP [mitochondria] + dGDP [mitochondria]. (No3), no gene assigned.
- 2.51915e-07 prot_Q9Y5B8 [peroxisome] + pmet_HMR_4572 [mitochondria] → ATP [mitochondria] + dGDP [mitochondria]. (No4), no gene assigned.
- 2.51915e-07 prot_O75414 [peroxisome] + pmet_HMR_4572 [mitochondria] → ATP [mitochondria] + dGDP [mitochondria]. (No5), no gene assigned.
- 2.51915e-07 prot_P15531 [peroxisome] + pmet_HMR_4572 [mitochondria] → ATP [mitochondria] + dGDP [mitochondria]. (No6), no gene assigned.
- 0.00146199 prot_P22392 [peroxisome] + pmet_HMR_4572 [mitochondria] → ATP [mitochondria] + dGDP [mitochondria]. (No7), no gene assigned.
- 2.51915e-07 prot_Q13232 [peroxisome] + pmet_HMR_4006 [cytosol] → ATP [cytosol] + UDP [cytosol]. (No1), no gene assigned.
- 2.51915e-07 prot_O00746 [peroxisome] + pmet_HMR_4006 [cytosol] → ATP [cytosol] + UDP [cytosol]. (No2), no gene assigned.
- 2.51915e-07 prot_P56597 [peroxisome] + pmet_HMR_4006 [cytosol] → ATP [cytosol] + UDP [cytosol]. (No3), no gene assigned.
- 2.51915e-07 prot_Q9Y5B8 [peroxisome] + pmet_HMR_4006 [cytosol] → ATP [cytosol] + UDP [cytosol]. (No4), no gene assigned.
- 2.51915e-07 prot_O75414 [peroxisome] + pmet_HMR_4006 [cytosol] → ATP [cytosol] + UDP [cytosol]. (No5), no gene assigned.
- 2.51915e-07 prot_P15531 [peroxisome] + pmet_HMR_4006 [cytosol] → ATP [cytosol] + UDP [cytosol]. (No6), no gene assigned.
- 0.00146199 prot_P22392 [peroxisome] + pmet_HMR_4006 [cytosol] → ATP [cytosol] + UDP [cytosol]. (No7), no gene assigned.
- 2.51915e-07 prot_Q13232 [peroxisome] + pmet_HMR_4028 [cytosol] → ATP [cytosol] + CDP [cytosol]. (No1), no gene assigned.
- 2.51915e-07 prot_O00746 [peroxisome] + pmet_HMR_4028 [cytosol] → ATP [cytosol] + CDP [cytosol]. (No2), no gene assigned.
- 2.51915e-07 prot_P56597 [peroxisome] + pmet_HMR_4028 [cytosol] → ATP [cytosol] + CDP [cytosol]. (No3), no gene assigned.
- 2.51915e-07 prot_Q9Y5B8 [peroxisome] + pmet_HMR_4028 [cytosol] → ATP [cytosol] + CDP [cytosol]. (No4), no gene assigned.
- 2.51915e-07 prot_O75414 [peroxisome] + pmet_HMR_4028 [cytosol] → ATP [cytosol] + CDP [cytosol]. (No5), no gene assigned.
- 2.51915e-07 prot_P15531 [peroxisome] + pmet_HMR_4028 [cytosol] → ATP [cytosol] + CDP [cytosol]. (No6), no gene assigned.
- 0.00146199 prot_P22392 [peroxisome] + pmet_HMR_4028 [cytosol] → ATP [cytosol] + CDP [cytosol]. (No7), no gene assigned.
- 2.51915e-07 prot_Q13232 [peroxisome] + pmet_HMR_4030 [mitochondria] → ATP [mitochondria] + CDP [mitochondria]. (No1), no gene assigned.
- ADP [mitochondria] + CDP [mitochondria] + 2.51915e-07 prot_Q5EBM0 [peroxisome] → ATP [mitochondria] + CMP [mitochondria]. (No1), no gene assigned.
- 2.51915e-07 prot_O00746 [peroxisome] + pmet_HMR_4030 [mitochondria] → ATP [mitochondria] + CDP [mitochondria]. (No2), no gene assigned.
- 2.51915e-07 prot_P56597 [peroxisome] + pmet_HMR_4030 [mitochondria] → ATP [mitochondria] + CDP [mitochondria]. (No3), no gene assigned.
- 2.51915e-07 prot_Q9Y5B8 [peroxisome] + pmet_HMR_4030 [mitochondria] → ATP [mitochondria] + CDP [mitochondria]. (No4), no gene assigned.
- 2.51915e-07 prot_O75414 [peroxisome] + pmet_HMR_4030 [mitochondria] → ATP [mitochondria] + CDP [mitochondria]. (No5), no gene assigned.
- 2.51915e-07 prot_P15531 [peroxisome] + pmet_HMR_4030 [mitochondria] → ATP [mitochondria] + CDP [mitochondria]. (No6), no gene assigned.
- 0.00146199 prot_P22392 [peroxisome] + pmet_HMR_4030 [mitochondria] → ATP [mitochondria] + CDP [mitochondria]. (No7), no gene assigned.
- 2.51915e-07 prot_Q13232 [peroxisome] + pmet_HMR_4670 [cytosol] → ATP [cytosol] + dCDP [cytosol]. (No1), no gene assigned.
- 2.51915e-07 prot_O00746 [peroxisome] + pmet_HMR_4670 [cytosol] → ATP [cytosol] + dCDP [cytosol]. (No2), no gene assigned.
- 2.51915e-07 prot_P56597 [peroxisome] + pmet_HMR_4670 [cytosol] → ATP [cytosol] + dCDP [cytosol]. (No3), no gene assigned.
- 2.51915e-07 prot_Q9Y5B8 [peroxisome] + pmet_HMR_4670 [cytosol] → ATP [cytosol] + dCDP [cytosol]. (No4), no gene assigned.
- 2.51915e-07 prot_O75414 [peroxisome] + pmet_HMR_4670 [cytosol] → ATP [cytosol] + dCDP [cytosol]. (No5), no gene assigned.
- 2.51915e-07 prot_P15531 [peroxisome] + pmet_HMR_4670 [cytosol] → ATP [cytosol] + dCDP [cytosol]. (No6), no gene assigned.
- 0.00146199 prot_P22392 [peroxisome] + pmet_HMR_4670 [cytosol] → ATP [cytosol] + dCDP [cytosol]. (No7), no gene assigned.
- 2.51915e-07 prot_Q13232 [peroxisome] + pmet_HMR_4673 [cytosol] → ATP [cytosol] + dUDP [cytosol]. (No1), no gene assigned.
- 2.51915e-07 prot_O00746 [peroxisome] + pmet_HMR_4673 [cytosol] → ATP [cytosol] + dUDP [cytosol]. (No2), no gene assigned.
- 2.51915e-07 prot_P56597 [peroxisome] + pmet_HMR_4673 [cytosol] → ATP [cytosol] + dUDP [cytosol]. (No3), no gene assigned.
- 2.51915e-07 prot_Q9Y5B8 [peroxisome] + pmet_HMR_4673 [cytosol] → ATP [cytosol] + dUDP [cytosol]. (No4), no gene assigned.
- 2.51915e-07 prot_O75414 [peroxisome] + pmet_HMR_4673 [cytosol] → ATP [cytosol] + dUDP [cytosol]. (No5), no gene assigned.
- 2.51915e-07 prot_P15531 [peroxisome] + pmet_HMR_4673 [cytosol] → ATP [cytosol] + dUDP [cytosol]. (No6), no gene assigned.
- 0.00146199 prot_P22392 [peroxisome] + pmet_HMR_4673 [cytosol] → ATP [cytosol] + dUDP [cytosol]. (No7), no gene assigned.
- 2.51915e-07 prot_Q13232 [peroxisome] + pmet_HMR_4675 [mitochondria] → ADP [mitochondria] + dUTP [mitochondria]. (No1), no gene assigned.
- 2.51915e-07 prot_O00746 [peroxisome] + pmet_HMR_4675 [mitochondria] → ADP [mitochondria] + dUTP [mitochondria]. (No2), no gene assigned.
- 2.51915e-07 prot_P56597 [peroxisome] + pmet_HMR_4675 [mitochondria] → ADP [mitochondria] + dUTP [mitochondria]. (No3), no gene assigned.
- 2.51915e-07 prot_Q9Y5B8 [peroxisome] + pmet_HMR_4675 [mitochondria] → ADP [mitochondria] + dUTP [mitochondria]. (No4), no gene assigned.
- 2.51915e-07 prot_O75414 [peroxisome] + pmet_HMR_4675 [mitochondria] → ADP [mitochondria] + dUTP [mitochondria]. (No5), no gene assigned.
- 2.51915e-07 prot_P15531 [peroxisome] + pmet_HMR_4675 [mitochondria] → ADP [mitochondria] + dUTP [mitochondria]. (No6), no gene assigned.
- 0.00146199 prot_P22392 [peroxisome] + pmet_HMR_4675 [mitochondria] → ADP [mitochondria] + dUTP [mitochondria]. (No7), no gene assigned.
- 2.51915e-07 prot_Q13232 [peroxisome] + pmet_HMR_6614 [cytosol] → dATP [cytosol] + dTDP [cytosol]. (No1), no gene assigned.
- 2.51915e-07 prot_O00746 [peroxisome] + pmet_HMR_6614 [cytosol] → dATP [cytosol] + dTDP [cytosol]. (No2), no gene assigned.
- 2.51915e-07 prot_P56597 [peroxisome] + pmet_HMR_6614 [cytosol] → dATP [cytosol] + dTDP [cytosol]. (No3), no gene assigned.
- 2.51915e-07 prot_Q9Y5B8 [peroxisome] + pmet_HMR_6614 [cytosol] → dATP [cytosol] + dTDP [cytosol]. (No4), no gene assigned.
- 2.51915e-07 prot_O75414 [peroxisome] + pmet_HMR_6614 [cytosol] → dATP [cytosol] + dTDP [cytosol]. (No5), no gene assigned.
- 2.51915e-07 prot_P15531 [peroxisome] + pmet_HMR_6614 [cytosol] → dATP [cytosol] + dTDP [cytosol]. (No6), no gene assigned.
- 0.00146199 prot_P22392 [peroxisome] + pmet_HMR_6614 [cytosol] → dATP [cytosol] + dTDP [cytosol]. (No7), no gene assigned.
- 2.51915e-07 prot_Q13232 [peroxisome] + pmet_HMR_6615 [mitochondria] → dATP [mitochondria] + dTDP [mitochondria]. (No1), no gene assigned.
- 2.51915e-07 prot_O00746 [peroxisome] + pmet_HMR_6615 [mitochondria] → dATP [mitochondria] + dTDP [mitochondria]. (No2), no gene assigned.
- 2.51915e-07 prot_P56597 [peroxisome] + pmet_HMR_6615 [mitochondria] → dATP [mitochondria] + dTDP [mitochondria]. (No3), no gene assigned.
- 2.51915e-07 prot_Q9Y5B8 [peroxisome] + pmet_HMR_6615 [mitochondria] → dATP [mitochondria] + dTDP [mitochondria]. (No4), no gene assigned.
- 2.51915e-07 prot_O75414 [peroxisome] + pmet_HMR_6615 [mitochondria] → dATP [mitochondria] + dTDP [mitochondria]. (No5), no gene assigned.
- 2.51915e-07 prot_P15531 [peroxisome] + pmet_HMR_6615 [mitochondria] → dATP [mitochondria] + dTDP [mitochondria]. (No6), no gene assigned.
- 0.00146199 prot_P22392 [peroxisome] + pmet_HMR_6615 [mitochondria] → dATP [mitochondria] + dTDP [mitochondria]. (No7), no gene assigned.
- 2.51915e-07 prot_Q13232 [peroxisome] + pmet_HMR_6616 [nucleus] → dATP [nucleus] + dTDP [nucleus]. (No1), no gene assigned.
- ADP [nucleus] + dATP [nucleus] + 2.51915e-07 prot_P15531 [peroxisome] → ATP [nucleus] + dADP [nucleus]. (No1), no gene assigned.
- dADP [nucleus] + dTDP [nucleus] + 5.78704e-05 prot_P23919 [peroxisome] → dATP [nucleus] + dTMP [nucleus]. (No1), no gene assigned.
- dATP [nucleus] + dTMP [nucleus] + 5.78704e-05 prot_P23919 [peroxisome] → dADP [nucleus] + dTDP [nucleus]. (reversible) (No1), no gene assigned.
- dADP [nucleus] + UDP [nucleus] + 2.51915e-07 prot_P30085 [peroxisome] → dATP [nucleus] + UMP [nucleus]. (No1), no gene assigned.
- dATP [nucleus] + UMP [nucleus] + 2.51915e-07 prot_P30085 [peroxisome] → dADP [nucleus] + UDP [nucleus]. (reversible) (No1), no gene assigned.
- dADP [nucleus] + dCDP [nucleus] + 2.51915e-07 prot_P30085 [peroxisome] → dATP [nucleus] + dCMP [nucleus]. (No1), no gene assigned.
- dATP [nucleus] + dCMP [nucleus] + 2.51915e-07 prot_P30085 [peroxisome] → dADP [nucleus] + dCDP [nucleus]. (reversible) (No1), no gene assigned.
- CDP [nucleus] + dADP [nucleus] + 2.51915e-07 prot_P30085 [peroxisome] → CMP [nucleus] + dATP [nucleus]. (No1), no gene assigned.
- CMP [nucleus] + dATP [nucleus] + 2.51915e-07 prot_P30085 [peroxisome] → CDP [nucleus] + dADP [nucleus]. (reversible) (No1), no gene assigned.
- CDP [nucleus] + UDP [nucleus] + 2.51915e-07 prot_P30085 [peroxisome] → CTP [nucleus] + UMP [nucleus]. (No1), no gene assigned.
- ADP [nucleus] + CTP [nucleus] + 2.51915e-07 prot_P15531 [peroxisome] → ATP [nucleus] + CDP [nucleus]. (No1), no gene assigned.
- CDP [nucleus] + dGDP [nucleus] + 2.51915e-07 prot_P30085 [peroxisome] → CMP [nucleus] + dGTP [nucleus]. (No1), no gene assigned.
- ADP [nucleus] + dGTP [nucleus] + 2.51915e-07 prot_P15531 [peroxisome] → ATP [nucleus] + dGDP [nucleus]. (No1), no gene assigned.
- dGDP [nucleus] + UDP [nucleus] + 2.51915e-07 prot_P30085 [peroxisome] → dGTP [nucleus] + UMP [nucleus]. (No1), no gene assigned.
- dGTP [nucleus] + UMP [nucleus] + 2.51915e-07 prot_P30085 [peroxisome] → dGDP [nucleus] + UDP [nucleus]. (reversible) (No1), no gene assigned.
- dCDP [nucleus] + dGDP [nucleus] + 2.51915e-07 prot_P30085 [peroxisome] → dCMP [nucleus] + dGTP [nucleus]. (No1), no gene assigned.
- ADP [nucleus] + dCMP [nucleus] + 8.52079e-05 prot_P27707 [peroxisome] → ATP [nucleus] + deoxycytidine [nucleus]. (No1), no gene assigned.
- deoxycytidine [nucleus] + H2O [nucleus] + 2.89352e-07 prot_Q9GZX7 [peroxisome] → deoxyuridine [nucleus] + NH3 [nucleus]. (No1), no gene assigned.
- ATP [nucleus] + deoxycytidine [nucleus] + 8.52079e-05 prot_P27707 [peroxisome] → ADP [nucleus] + dCMP [nucleus]. (reversible) (No1), no gene assigned.
- dCMP [nucleus] + UDP [nucleus] + 8.52079e-05 prot_P27707 [peroxisome] → deoxycytidine [nucleus] + UTP [nucleus]. (No1), no gene assigned.
- deoxycytidine [nucleus] + UTP [nucleus] + 8.52079e-05 prot_P27707 [peroxisome] → dCMP [nucleus] + UDP [nucleus]. (reversible) (No1), no gene assigned.
- dCMP [nucleus] + dGTP [nucleus] + 2.51915e-07 prot_P30085 [peroxisome] → dCDP [nucleus] + dGDP [nucleus]. (reversible) (No1), no gene assigned.
- dCDP [nucleus] + UDP [nucleus] + 2.51915e-07 prot_P30085 [peroxisome] → dCTP [nucleus] + UMP [nucleus]. (No1), no gene assigned.
- ADP [nucleus] + dCTP [nucleus] + 2.51915e-07 prot_P15531 [peroxisome] → ATP [nucleus] + dCDP [nucleus]. (No1), no gene assigned.
- 2 dCDP [nucleus] + 2.51915e-07 prot_P30085 [peroxisome] → dCMP [nucleus] + dCTP [nucleus]. (No1), no gene assigned.
- dCMP [nucleus] + dCTP [nucleus] + 2.51915e-07 prot_P30085 [peroxisome] → 2 dCDP [nucleus]. (reversible) (No1), no gene assigned.
- dCDP [nucleus] + UDP [nucleus] + 2.51915e-07 prot_P30085 [peroxisome] → dCMP [nucleus] + UTP [nucleus]. (No1), no gene assigned.
- dCMP [nucleus] + UTP [nucleus] + 2.51915e-07 prot_P30085 [peroxisome] → dCDP [nucleus] + UDP [nucleus]. (reversible) (No1), no gene assigned.
- ADP [nucleus] + dCDP [nucleus] + 2.51915e-07 prot_P30085 [peroxisome] → ATP [nucleus] + dCMP [nucleus]. (No1), no gene assigned.
- ATP [nucleus] + dCMP [nucleus] + 2.51915e-07 prot_P30085 [peroxisome] → ADP [nucleus] + dCDP [nucleus]. (reversible) (No1), no gene assigned.
- CDP [nucleus] + dCDP [nucleus] + 2.51915e-07 prot_P30085 [peroxisome] → CTP [nucleus] + dCMP [nucleus]. (No1), no gene assigned.
- CTP [nucleus] + UMP [nucleus] + 2.51915e-07 prot_P30085 [peroxisome] → CDP [nucleus] + UDP [nucleus]. (reversible) (No1), no gene assigned.
- ADP [nucleus] + CDP [nucleus] + 2.51915e-07 prot_P30085 [peroxisome] → ATP [nucleus] + CMP [nucleus]. (No1), no gene assigned.
- CDP [nucleus] + GDP [nucleus] + 2.51915e-07 prot_P30085 [peroxisome] → CMP [nucleus] + GTP [nucleus]. (No1), no gene assigned.
- 2 CDP [nucleus] + 2.51915e-07 prot_P30085 [peroxisome] → CMP [nucleus] + CTP [nucleus]. (No1), no gene assigned.
- CTP [nucleus] + dCMP [nucleus] + 2.51915e-07 prot_P30085 [peroxisome] → CDP [nucleus] + dCDP [nucleus]. (reversible) (No1), no gene assigned.
- CDP [nucleus] + UDP [nucleus] + 2.51915e-07 prot_P30085 [peroxisome] → CMP [nucleus] + UTP [nucleus]. (No1), no gene assigned.
- ADP [nucleus] + UTP [nucleus] + 2.51915e-07 prot_P15531 [peroxisome] → ATP [nucleus] + UDP [nucleus]. (No1), no gene assigned.
- UMP [nucleus] + UTP [nucleus] + 2.51915e-07 prot_P30085 [peroxisome] → 2 UDP [nucleus]. (reversible) (No1), no gene assigned.
- CMP [nucleus] + UTP [nucleus] + 2.51915e-07 prot_P30085 [peroxisome] → CDP [nucleus] + UDP [nucleus]. (reversible) (No1), no gene assigned.
- CDP [nucleus] + dCDP [nucleus] + 2.51915e-07 prot_P30085 [peroxisome] → CMP [nucleus] + dCTP [nucleus]. (No1), no gene assigned.
- dCTP [nucleus] + UMP [nucleus] + 2.51915e-07 prot_P30085 [peroxisome] → dCDP [nucleus] + UDP [nucleus]. (reversible) (No1), no gene assigned.
- dCDP [nucleus] + GDP [nucleus] + 2.51915e-07 prot_P30085 [peroxisome] → dCMP [nucleus] + GTP [nucleus]. (No1), no gene assigned.
- dCMP [nucleus] + GTP [nucleus] + 2.51915e-07 prot_P30085 [peroxisome] → dCDP [nucleus] + GDP [nucleus]. (reversible) (No1), no gene assigned.
- ATP [nucleus] + dCDP [nucleus] + 2.51915e-07 prot_P15531 [peroxisome] → ADP [nucleus] + dCTP [nucleus]. (reversible) (No1), no gene assigned.
- CMP [nucleus] + dCTP [nucleus] + 2.51915e-07 prot_P30085 [peroxisome] → CDP [nucleus] + dCDP [nucleus]. (reversible) (No1), no gene assigned.
- ATP [nucleus] + CDP [nucleus] + 2.51915e-07 prot_P15531 [peroxisome] → ADP [nucleus] + CTP [nucleus]. (reversible) (No1), no gene assigned.
- CMP [nucleus] + CTP [nucleus] + 2.51915e-07 prot_P30085 [peroxisome] → 2 CDP [nucleus]. (reversible) (No1), no gene assigned.
- CTP [nucleus] + N-acetylneuraminate [nucleus] + 0.00447848 prot_Q8NFW8 [peroxisome] → CMP-N-acetylneuraminate [nucleus] + PPi [nucleus]. (reversible) (No1), no gene assigned.
- CMP-N-acetylneuraminate [nucleus] + PPi [nucleus] + 0.00447848 prot_Q8NFW8 [peroxisome] → CTP [nucleus] + N-acetylneuraminate [nucleus]. (No1), no gene assigned.
- GTP [nucleus] + UMP [nucleus] + 2.51915e-07 prot_P30085 [peroxisome] → GDP [nucleus] + UDP [nucleus]. (reversible) (No1), no gene assigned.
- ATP [nucleus] + UMP [nucleus] + 2.51915e-07 prot_P30085 [peroxisome] → ADP [nucleus] + UDP [nucleus]. (reversible) (No1), no gene assigned.
- ATP [nucleus] + dGDP [nucleus] + 2.51915e-07 prot_P15531 [peroxisome] → ADP [nucleus] + dGTP [nucleus]. (reversible) (No1), no gene assigned.
- CMP [nucleus] + dGTP [nucleus] + 2.51915e-07 prot_P30085 [peroxisome] → CDP [nucleus] + dGDP [nucleus]. (reversible) (No1), no gene assigned.
- ATP [nucleus] + dADP [nucleus] + 2.51915e-07 prot_P15531 [peroxisome] → ADP [nucleus] + dATP [nucleus]. (reversible) (No1), no gene assigned.
- ATP [nucleus] + dTDP [nucleus] + 2.51915e-07 prot_P15531 [peroxisome] → ADP [nucleus] + dTTP [nucleus]. (reversible) (No1), no gene assigned.
- ADP [nucleus] + dTTP [nucleus] + 2.51915e-07 prot_P15531 [peroxisome] → ATP [nucleus] + dTDP [nucleus]. (No1), no gene assigned.
- 2.51915e-07 prot_O00746 [peroxisome] + pmet_HMR_6616 [nucleus] → dATP [nucleus] + dTDP [nucleus]. (No2), no gene assigned.
- 2.51915e-07 prot_P56597 [peroxisome] + pmet_HMR_6616 [nucleus] → dATP [nucleus] + dTDP [nucleus]. (No3), no gene assigned.
- 2.51915e-07 prot_Q9Y5B8 [peroxisome] + pmet_HMR_6616 [nucleus] → dATP [nucleus] + dTDP [nucleus]. (No4), no gene assigned.
- 2.51915e-07 prot_O75414 [peroxisome] + pmet_HMR_6616 [nucleus] → dATP [nucleus] + dTDP [nucleus]. (No5), no gene assigned.
- 2.51915e-07 prot_P15531 [peroxisome] + pmet_HMR_6616 [nucleus] → dATP [nucleus] + dTDP [nucleus]. (No6), no gene assigned.
- 0.00146199 prot_P22392 [peroxisome] + pmet_HMR_6616 [nucleus] → dATP [nucleus] + dTDP [nucleus]. (No7), no gene assigned.
- 2.51915e-07 prot_Q13232 [peroxisome] + pmet_HMR_4635 [cytosol] → ATP [cytosol] + dTDP [cytosol]. (No1), no gene assigned.
- 2.51915e-07 prot_O00746 [peroxisome] + pmet_HMR_4635 [cytosol] → ATP [cytosol] + dTDP [cytosol]. (No2), no gene assigned.
- 2.51915e-07 prot_P56597 [peroxisome] + pmet_HMR_4635 [cytosol] → ATP [cytosol] + dTDP [cytosol]. (No3), no gene assigned.
- 2.51915e-07 prot_Q9Y5B8 [peroxisome] + pmet_HMR_4635 [cytosol] → ATP [cytosol] + dTDP [cytosol]. (No4), no gene assigned.
- 2.51915e-07 prot_O75414 [peroxisome] + pmet_HMR_4635 [cytosol] → ATP [cytosol] + dTDP [cytosol]. (No5), no gene assigned.
- 2.51915e-07 prot_P15531 [peroxisome] + pmet_HMR_4635 [cytosol] → ATP [cytosol] + dTDP [cytosol]. (No6), no gene assigned.
- 0.00146199 prot_P22392 [peroxisome] + pmet_HMR_4635 [cytosol] → ATP [cytosol] + dTDP [cytosol]. (No7), no gene assigned.
- pmet_HMR_3931 [cytosol] + 5.96474e-06 prot_Q9NNW7 [peroxisome] → NADP+ [cytosol] + thioredoxin [cytosol]. (No1), no gene assigned.
- pmet_HMR_3931 [cytosol] + 5.96474e-06 prot_Q86VQ6 [peroxisome] → NADP+ [cytosol] + thioredoxin [cytosol]. (No2), no gene assigned.
- pmet_HMR_3931 [cytosol] + 5.96474e-06 prot_Q16881 [peroxisome] → NADP+ [cytosol] + thioredoxin [cytosol]. (No3), no gene assigned.
- 8.68056e-05 prot_Q9HA47 [peroxisome] + pmet_HMR_3969 [cytosol] → IDP [cytosol] + UMP [cytosol]. (No1), no gene assigned.
- 8.68056e-05 prot_Q9BZX2 [peroxisome] + pmet_HMR_3969 [cytosol] → IDP [cytosol] + UMP [cytosol]. (No2), no gene assigned.
- ADP [cytosol] + UDP [cytosol] + 2.51915e-07 prot_P30085 [peroxisome] → ATP [cytosol] + UMP [cytosol]. (No1), no gene assigned.
- pmet_HMR_4032 [cytosol] + 0.000771605 prot_Q9NRF8 [peroxisome] → ADP [cytosol] + CTP [cytosol] + Pi [cytosol]. (No1), no gene assigned.
- pmet_HMR_4032 [cytosol] + 0.000771605 prot_P17812 [peroxisome] → ADP [cytosol] + CTP [cytosol] + Pi [cytosol]. (No2), no gene assigned.
- 9.61169e-07 prot_P15309 [peroxisome] + pmet_HMR_4056 [cytosol] → Pi [cytosol] + thymidine [cytosol]. (No1), no gene assigned.
- ATP [cytosol] + thymidine [cytosol] + 9.85028e-07 prot_P04183 [peroxisome] → ADP [cytosol] + dTMP [cytosol]. (No1), no gene assigned.
- 9.61169e-07 prot_P49902 [peroxisome] + pmet_HMR_4056 [cytosol] → Pi [cytosol] + thymidine [cytosol]. (No2), no gene assigned.
- 9.61169e-07 prot_Q9BXI3 [peroxisome] + pmet_HMR_4056 [cytosol] → Pi [cytosol] + thymidine [cytosol]. (No3), no gene assigned.
- 0.00115741 prot_Q9H0P0 [peroxisome] + pmet_HMR_4056 [cytosol] → Pi [cytosol] + thymidine [cytosol]. (No4), no gene assigned.
- 2.86074e-07 prot_Q8TCD5 [peroxisome] + pmet_HMR_4056 [cytosol] → Pi [cytosol] + thymidine [cytosol]. (No5), no gene assigned.
- 9.61169e-07 prot_P21589 [peroxisome] + pmet_HMR_4056 [cytosol] → Pi [cytosol] + thymidine [cytosol]. (No6), no gene assigned.
- 9.61169e-07 prot_Q969T7 [peroxisome] + pmet_HMR_4056 [cytosol] → Pi [cytosol] + thymidine [cytosol]. (No7), no gene assigned.
- 2.86074e-07 prot_Q9NYW8 [peroxisome] + pmet_HMR_4056 [cytosol] → Pi [cytosol] + thymidine [cytosol]. (No8), no gene assigned.
- 9.61169e-07 prot_Q96P26 [peroxisome] + pmet_HMR_4056 [cytosol] → Pi [cytosol] + thymidine [cytosol]. (No9), no gene assigned.
- 2.86074e-07 prot_Q9NPB1 [peroxisome] + pmet_HMR_4056 [cytosol] → Pi [cytosol] + thymidine [cytosol]. (No10), no gene assigned.
- 1.15741e-06 prot_Q9Y5L3 [peroxisome] + pmet_HMR_4059 [endoplasmic reticulum] → Pi [endoplasmic reticulum] + UMP [endoplasmic reticulum]. (No1), no gene assigned.
- 4.62963e-06 prot_P49961 [peroxisome] + pmet_HMR_4059 [endoplasmic reticulum] → Pi [endoplasmic reticulum] + UMP [endoplasmic reticulum]. (No2), no gene assigned.
- 4.62963e-06 prot_O75355 [peroxisome] + pmet_HMR_4059 [endoplasmic reticulum] → Pi [endoplasmic reticulum] + UMP [endoplasmic reticulum]. (No3), no gene assigned.
- 0.000347222 prot_Q8WVQ1 [peroxisome] + pmet_HMR_4059 [endoplasmic reticulum] → Pi [endoplasmic reticulum] + UMP [endoplasmic reticulum]. (No4), no gene assigned.
- 7.25268e-08 prot_O75356 [peroxisome] + pmet_HMR_4059 [endoplasmic reticulum] → Pi [endoplasmic reticulum] + UMP [endoplasmic reticulum]. (No5), no gene assigned.
- 4.62963e-06 prot_Q5MY95 [peroxisome] + pmet_HMR_4059 [endoplasmic reticulum] → Pi [endoplasmic reticulum] + UMP [endoplasmic reticulum]. (No6), no gene assigned.
- 0.000347222 prot_Q9Y227 [peroxisome] + pmet_HMR_4059 [endoplasmic reticulum] → Pi [endoplasmic reticulum] + UMP [endoplasmic reticulum]. (No7), no gene assigned.
- 0.000347222 prot_O75354 [peroxisome] + pmet_HMR_4059 [endoplasmic reticulum] → Pi [endoplasmic reticulum] + UMP [endoplasmic reticulum]. (No8), no gene assigned.
- 1.15741e-06 prot_Q9Y5L3 [peroxisome] + pmet_HMR_4060 [extracellular] → Pi [extracellular] + UMP [extracellular]. (No1), no gene assigned.
- 4.62963e-06 prot_P49961 [peroxisome] + pmet_HMR_4060 [extracellular] → Pi [extracellular] + UMP [extracellular]. (No2), no gene assigned.
- 4.62963e-06 prot_O75355 [peroxisome] + pmet_HMR_4060 [extracellular] → Pi [extracellular] + UMP [extracellular]. (No3), no gene assigned.
- 0.000347222 prot_Q8WVQ1 [peroxisome] + pmet_HMR_4060 [extracellular] → Pi [extracellular] + UMP [extracellular]. (No4), no gene assigned.
- 7.25268e-08 prot_O75356 [peroxisome] + pmet_HMR_4060 [extracellular] → Pi [extracellular] + UMP [extracellular]. (No5), no gene assigned.
- 4.62963e-06 prot_Q5MY95 [peroxisome] + pmet_HMR_4060 [extracellular] → Pi [extracellular] + UMP [extracellular]. (No6), no gene assigned.
- 0.000347222 prot_Q9Y227 [peroxisome] + pmet_HMR_4060 [extracellular] → Pi [extracellular] + UMP [extracellular]. (No7), no gene assigned.
- 0.000347222 prot_O75354 [peroxisome] + pmet_HMR_4060 [extracellular] → Pi [extracellular] + UMP [extracellular]. (No8), no gene assigned.
- pmet_HMR_4127 [cytosol] + 2.68709e-06 prot_O14638 [peroxisome] → glucose-1-phosphate [cytosol] + UMP [cytosol]. (No1), no gene assigned.
- pmet_HMR_4127 [cytosol] + 1.86178e-07 prot_O95848 [peroxisome] → glucose-1-phosphate [cytosol] + UMP [cytosol]. (No2), no gene assigned.
- pmet_HMR_4127 [cytosol] + 2.68709e-06 prot_P22413 [peroxisome] → glucose-1-phosphate [cytosol] + UMP [cytosol]. (No3), no gene assigned.
- 9.61169e-07 prot_P15309 [peroxisome] + pmet_HMR_4177 [cytosol] → cytidine [cytosol] + Pi [cytosol]. (No1), no gene assigned.
- 9.61169e-07 prot_P49902 [peroxisome] + pmet_HMR_4177 [cytosol] → cytidine [cytosol] + Pi [cytosol]. (No2), no gene assigned.
- 9.61169e-07 prot_Q9BXI3 [peroxisome] + pmet_HMR_4177 [cytosol] → cytidine [cytosol] + Pi [cytosol]. (No3), no gene assigned.
- 0.00115741 prot_Q9H0P0 [peroxisome] + pmet_HMR_4177 [cytosol] → cytidine [cytosol] + Pi [cytosol]. (No4), no gene assigned.
- 2.86074e-07 prot_Q8TCD5 [peroxisome] + pmet_HMR_4177 [cytosol] → cytidine [cytosol] + Pi [cytosol]. (No5), no gene assigned.
- 9.61169e-07 prot_P21589 [peroxisome] + pmet_HMR_4177 [cytosol] → cytidine [cytosol] + Pi [cytosol]. (No6), no gene assigned.
- 9.61169e-07 prot_Q969T7 [peroxisome] + pmet_HMR_4177 [cytosol] → cytidine [cytosol] + Pi [cytosol]. (No7), no gene assigned.
- 2.86074e-07 prot_Q9NYW8 [peroxisome] + pmet_HMR_4177 [cytosol] → cytidine [cytosol] + Pi [cytosol]. (No8), no gene assigned.
- 9.61169e-07 prot_Q96P26 [peroxisome] + pmet_HMR_4177 [cytosol] → cytidine [cytosol] + Pi [cytosol]. (No9), no gene assigned.
- 2.86074e-07 prot_Q9NPB1 [peroxisome] + pmet_HMR_4177 [cytosol] → cytidine [cytosol] + Pi [cytosol]. (No10), no gene assigned.
- 9.61169e-07 prot_P15309 [peroxisome] + pmet_HMR_4179 [extracellular] → cytidine [extracellular] + Pi [extracellular]. (No1), no gene assigned.
- 9.61169e-07 prot_P49902 [peroxisome] + pmet_HMR_4179 [extracellular] → cytidine [extracellular] + Pi [extracellular]. (No2), no gene assigned.
- 9.61169e-07 prot_Q9BXI3 [peroxisome] + pmet_HMR_4179 [extracellular] → cytidine [extracellular] + Pi [extracellular]. (No3), no gene assigned.
- 0.00115741 prot_Q9H0P0 [peroxisome] + pmet_HMR_4179 [extracellular] → cytidine [extracellular] + Pi [extracellular]. (No4), no gene assigned.
- 2.86074e-07 prot_Q8TCD5 [peroxisome] + pmet_HMR_4179 [extracellular] → cytidine [extracellular] + Pi [extracellular]. (No5), no gene assigned.
- 9.61169e-07 prot_P21589 [peroxisome] + pmet_HMR_4179 [extracellular] → cytidine [extracellular] + Pi [extracellular]. (No6), no gene assigned.
- 9.61169e-07 prot_Q969T7 [peroxisome] + pmet_HMR_4179 [extracellular] → cytidine [extracellular] + Pi [extracellular]. (No7), no gene assigned.
- 2.86074e-07 prot_Q9NYW8 [peroxisome] + pmet_HMR_4179 [extracellular] → cytidine [extracellular] + Pi [extracellular]. (No8), no gene assigned.
- 9.61169e-07 prot_Q96P26 [peroxisome] + pmet_HMR_4179 [extracellular] → cytidine [extracellular] + Pi [extracellular]. (No9), no gene assigned.
- 2.86074e-07 prot_Q9NPB1 [peroxisome] + pmet_HMR_4179 [extracellular] → cytidine [extracellular] + Pi [extracellular]. (No10), no gene assigned.
- 2.35007e-07 prot_O75063 [peroxisome] + pmet_HMR_4182 [cytosol] → CMP [cytosol] + GDP [cytosol]. (No1), no gene assigned.
- 2.35007e-07 prot_Q9HA64 [peroxisome] + pmet_HMR_4182 [cytosol] → CMP [cytosol] + GDP [cytosol]. (No2), no gene assigned.
- 2.35007e-07 prot_Q5SY16 [peroxisome] + pmet_HMR_4182 [cytosol] → CMP [cytosol] + GDP [cytosol]. (No3), no gene assigned.
- 2.35007e-07 prot_Q9H479 [peroxisome] + pmet_HMR_4182 [cytosol] → CMP [cytosol] + GDP [cytosol]. (No4), no gene assigned.
- 2.35007e-07 prot_Q96C11 [peroxisome] + pmet_HMR_4182 [cytosol] → CMP [cytosol] + GDP [cytosol]. (No5), no gene assigned.
- 4.62963e-06 prot_P49961 [peroxisome] + pmet_HMR_4183 [extracellular] → CMP [extracellular] + Pi [extracellular]. (No1), no gene assigned.
- 4.62963e-06 prot_O75355 [peroxisome] + pmet_HMR_4183 [extracellular] → CMP [extracellular] + Pi [extracellular]. (No2), no gene assigned.
- 4.62963e-06 prot_Q5MY95 [peroxisome] + pmet_HMR_4183 [extracellular] → CMP [extracellular] + Pi [extracellular]. (No3), no gene assigned.
- 4.62963e-06 prot_P49961 [peroxisome] + pmet_HMR_4192 [extracellular] → CDP [extracellular] + Pi [extracellular]. (No1), no gene assigned.
- 4.62963e-06 prot_O75355 [peroxisome] + pmet_HMR_4192 [extracellular] → CDP [extracellular] + Pi [extracellular]. (No2), no gene assigned.
- 4.62963e-06 prot_Q5MY95 [peroxisome] + pmet_HMR_4192 [extracellular] → CDP [extracellular] + Pi [extracellular]. (No3), no gene assigned.
- 0.000771605 prot_Q9NRF8 [peroxisome] + pmet_HMR_4194 [cytosol] → ADP [cytosol] + CTP [cytosol] + glutamate [cytosol] + Pi [cytosol]. (No1), no gene assigned.
- 0.000771605 prot_P17812 [peroxisome] + pmet_HMR_4194 [cytosol] → ADP [cytosol] + CTP [cytosol] + glutamate [cytosol] + Pi [cytosol]. (No2), no gene assigned.
- 2.35007e-07 prot_P14618 [peroxisome] + pmet_HMR_4210 [cytosol] → pyruvate [cytosol] + UTP [cytosol]. (No1), no gene assigned.
- 2.35007e-07 prot_P30613 [peroxisome] + pmet_HMR_4210 [cytosol] → pyruvate [cytosol] + UTP [cytosol]. (No2), no gene assigned.
- H2O [extracellular] + UTP [extracellular] + 2.68709e-06 prot_Q9BY32 [peroxisome] → PPi [extracellular] + UMP [extracellular]. (No1), no gene assigned.
- pmet_HMR_4346 [cytosol] + 6.17284e-07 prot_Q16555 [peroxisome] → 3-ureidopropionate [cytosol]. (No1), no gene assigned.
- 3-ureidopropionate [cytosol] + H2O [cytosol] + 0.000714651 prot_Q9UBR1 [peroxisome] → beta-alanine [cytosol] + CO2 [cytosol] + NH3 [cytosol]. (No1), no gene assigned.
- ATP [cytosol] + beta-alanine [cytosol] + histidine [cytosol] + 1.4245e-05 prot_A5YM72 [peroxisome] → AMP [cytosol] + carnosine [cytosol] + PPi [cytosol]. (No1), no gene assigned.
- pmet_HMR_4346 [cytosol] + 6.17284e-07 prot_Q14195 [peroxisome] → 3-ureidopropionate [cytosol]. (No2), no gene assigned.
- pmet_HMR_4346 [cytosol] + 6.17284e-07 prot_Q14117 [peroxisome] → 3-ureidopropionate [cytosol]. (No3), no gene assigned.
- H+ [mitochondria] + NADH [mitochondria] + thymine [mitochondria] + 0.000208855 prot_Q12882 [peroxisome] → dihydrothymine [mitochondria] + NAD+ [mitochondria]. (No1), no gene assigned.
- 9.61169e-07 prot_P15309 [peroxisome] + pmet_HMR_4484 [mitochondria] → Pi [mitochondria] + thymidine [mitochondria]. (No1), no gene assigned.
- ATP [mitochondria] + thymidine [mitochondria] + 9.85028e-07 prot_O00142 [peroxisome] → ADP [mitochondria] + dTMP [mitochondria]. (No1), no gene assigned.
- 9.61169e-07 prot_P49902 [peroxisome] + pmet_HMR_4484 [mitochondria] → Pi [mitochondria] + thymidine [mitochondria]. (No2), no gene assigned.
- 9.61169e-07 prot_Q9BXI3 [peroxisome] + pmet_HMR_4484 [mitochondria] → Pi [mitochondria] + thymidine [mitochondria]. (No3), no gene assigned.
- 0.00115741 prot_Q9H0P0 [peroxisome] + pmet_HMR_4484 [mitochondria] → Pi [mitochondria] + thymidine [mitochondria]. (No4), no gene assigned.
- 2.86074e-07 prot_Q8TCD5 [peroxisome] + pmet_HMR_4484 [mitochondria] → Pi [mitochondria] + thymidine [mitochondria]. (No5), no gene assigned.
- 9.61169e-07 prot_P21589 [peroxisome] + pmet_HMR_4484 [mitochondria] → Pi [mitochondria] + thymidine [mitochondria]. (No6), no gene assigned.
- 9.61169e-07 prot_Q969T7 [peroxisome] + pmet_HMR_4484 [mitochondria] → Pi [mitochondria] + thymidine [mitochondria]. (No7), no gene assigned.
- 2.86074e-07 prot_Q9NYW8 [peroxisome] + pmet_HMR_4484 [mitochondria] → Pi [mitochondria] + thymidine [mitochondria]. (No8), no gene assigned.
- 9.61169e-07 prot_Q96P26 [peroxisome] + pmet_HMR_4484 [mitochondria] → Pi [mitochondria] + thymidine [mitochondria]. (No9), no gene assigned.
- 2.86074e-07 prot_Q9NPB1 [peroxisome] + pmet_HMR_4484 [mitochondria] → Pi [mitochondria] + thymidine [mitochondria]. (No10), no gene assigned.
- 3.38753e-05 prot_P19971 [peroxisome] + pmet_HMR_4485 [cytosol] → Pi [cytosol] + thymidine [cytosol]. (No1), no gene assigned.
- 2.52525e-06 prot_P00491 [peroxisome] + pmet_HMR_4485 [cytosol] → Pi [cytosol] + thymidine [cytosol]. (No2), no gene assigned.
- 9.61169e-07 prot_P15309 [peroxisome] + pmet_HMR_4510 [cytosol] → deoxycytidine [cytosol] + Pi [cytosol]. (No1), no gene assigned.
- ATP [cytosol] + deoxycytidine [cytosol] + 8.52079e-05 prot_P27707 [peroxisome] → ADP [cytosol] + dCMP [cytosol]. (No1), no gene assigned.
- 9.61169e-07 prot_P49902 [peroxisome] + pmet_HMR_4510 [cytosol] → deoxycytidine [cytosol] + Pi [cytosol]. (No2), no gene assigned.
- 9.61169e-07 prot_Q9BXI3 [peroxisome] + pmet_HMR_4510 [cytosol] → deoxycytidine [cytosol] + Pi [cytosol]. (No3), no gene assigned.
- 0.00115741 prot_Q9H0P0 [peroxisome] + pmet_HMR_4510 [cytosol] → deoxycytidine [cytosol] + Pi [cytosol]. (No4), no gene assigned.
- 2.86074e-07 prot_Q8TCD5 [peroxisome] + pmet_HMR_4510 [cytosol] → deoxycytidine [cytosol] + Pi [cytosol]. (No5), no gene assigned.
- 9.61169e-07 prot_P21589 [peroxisome] + pmet_HMR_4510 [cytosol] → deoxycytidine [cytosol] + Pi [cytosol]. (No6), no gene assigned.
- 9.61169e-07 prot_Q969T7 [peroxisome] + pmet_HMR_4510 [cytosol] → deoxycytidine [cytosol] + Pi [cytosol]. (No7), no gene assigned.
- 2.86074e-07 prot_Q9NYW8 [peroxisome] + pmet_HMR_4510 [cytosol] → deoxycytidine [cytosol] + Pi [cytosol]. (No8), no gene assigned.
- 9.61169e-07 prot_Q96P26 [peroxisome] + pmet_HMR_4510 [cytosol] → deoxycytidine [cytosol] + Pi [cytosol]. (No9), no gene assigned.
- 2.86074e-07 prot_Q9NPB1 [peroxisome] + pmet_HMR_4510 [cytosol] → deoxycytidine [cytosol] + Pi [cytosol]. (No10), no gene assigned.
- pmet_HMR_4514 [cytosol] + 2.89352e-07 prot_Q9GZX7 [peroxisome] → deoxyuridine [cytosol] + NH3 [cytosol]. (No1), no gene assigned.
- ATP [cytosol] + deoxyuridine [cytosol] + 9.85028e-07 prot_P04183 [peroxisome] → ADP [cytosol] + dUMP [cytosol]. (No1), no gene assigned.
- pmet_HMR_4514 [cytosol] + 2.73078e-07 prot_P32320 [peroxisome] → deoxyuridine [cytosol] + NH3 [cytosol]. (No2), no gene assigned.
- pmet_HMR_4579 [cytosol] + 2.61729e-05 prot_O95045 [peroxisome] → ribose-1-phosphate [cytosol] + uracil [cytosol]. (No1), no gene assigned.